D-Alanine metabolism in Borrelia afzelii (strain PKo)
Subsystem of Path2Models BMID000000142808, a genome-scale metabolic model of Borrelia afzelii (strain PKo). It holds 2 reactions and 2 genes.
The model assigns no subsystems; reactions are grouped by the KEGG pathway of their KEGG reaction, so a group may be only a fragment of its pathway. Arrows are two-way because the pipeline did not curate directions.

- H(+) + D-alanyl-D-alanine + ADP + phosphate <=> 2 D-alanine zwitterion + ATP in the intracellular. D-alanine:D-alanine ligase (ADP-forming) (EC 6.3.2.4), encoded by BafPKo_0196. KEGG R01150.
- D-alanine zwitterion <=> L-alanine zwitterion in the intracellular. alanine racemase (EC 5.1.1.1), encoded by BafPKo_0157. KEGG R00401.